Murein Biosynthesis in Escherichia coli str. K-12 substr. MG1655
Subsystem of iML1515 merged with rp_004_0005 (brsynth/dAMN-main-release), a genome-scale metabolic model of Escherichia coli str. K-12 substr. MG1655. It holds 15 reactions and 19 genes.
The model file names no subsystems; reactions are grouped by the subsystem or pathway that their identifiers have in BiGG, VMH, KEGG or MetaCyc, so a group may be only a fragment of its pathway.

1. Murein polymerizing transglycosylase
   2 Undecaprenyl-diphospho-N-acetylmuramoyl-(N-acetylglucosamine)-L-ala-D-glu-meso-2,6-diaminopimeloyl-D-ala-D-ala [cytosol] → 2 H+ [cytosol] + Two linked disacharide pentapeptide murein units (uncrosslinked, middle of chain) [periplasm] + 2 Undecaprenyl diphosphate [cytosol]
   Genes: (murJ and ftsW and mtgA) or (mrcA and murJ and ftsW) or (pbpC and murJ and ftsW) or (mrcB and murJ and ftsW)

2. Murein polymerizing transglycosylase 2 (three linked units)
   Two linked disacharide pentapeptide murein units (uncrosslinked, middle of chain) [periplasm] + Undecaprenyl-diphospho-N-acetylmuramoyl-(N-acetylglucosamine)-L-ala-D-glu-meso-2,6-diaminopimeloyl-D-ala-D-ala [cytosol] → H+ [cytosol] + Three linked disacharide pentapeptide murein units (uncrosslinked, middle of chain) [periplasm] + Undecaprenyl diphosphate [cytosol]
   Genes: (mrcB and murJ and ftsW) or (murJ and ftsW and mtgA) or (mrcA and murJ and ftsW) or (pbpC and murJ and ftsW)

3. Murein crosslinking transpeptidase 1A:(A2pm->D-ala) (periplasm)
   Three linked disacharide pentapeptide murein units (uncrosslinked, middle of chain) → 2 D-Alanine + Three disacharide linked murein units (pentapeptide crosslinked tetrapeptide (A2pm->D-ala) tetrapeptide corsslinked tetrapeptide (A2pm->D-ala)) (middle of chain)  (periplasm)
   Genes: (mrdA and ftsI and mrcA) or (mrdA and ftsI and mrcB)

4. Murein D,D-carboxypeptidase (murein5px4px4p) (periplasm), EC 3.4.16.4
   H2O + Three disacharide linked murein units (pentapeptide crosslinked tetrapeptide (A2pm->D-ala) tetrapeptide corsslinked tetrapeptide (A2pm->D-ala)) (middle of chain) → D-Alanine + Three disacharide linked murein units (tetrapeptide crosslinked tetrapeptide (A2pm->D-ala) & tetrapeptide corsslinked tetrapeptide (A2pm->D-ala)) (middle of chain)  (periplasm)
   Genes: dacA or dacB or dacC or dacD or yfeW or ampH

5. Murein crosslinking transpeptidase 1A:(A2pm->D-ala) (periplasm)
   Two linked disacharide pentapeptide murein units (uncrosslinked, middle of chain) → D-Alanine + Two disacharide linked murein units, pentapeptide crosslinked tetrapeptide (A2pm->D-ala) (middle of chain)  (periplasm)
   Genes: (mrdA and ftsI and mrcA) or (mrdA and ftsI and mrcB)

6. Murein D,D-carboxypeptidase (murein5px4p) (periplasm), EC 3.4.16.4
   H2O + Two disacharide linked murein units, pentapeptide crosslinked tetrapeptide (A2pm->D-ala) (middle of chain) → D-Alanine + Two disacharide linked murein units, tetrapeptide corsslinked tetrapeptide (A2pm->D-ala) (middle of chain)  (periplasm)
   Genes: dacA or dacB or dacC or dacD or ampH or yfeW

7. Murein L,D-carboxypeptidase (murein5px4p) (periplasm), EC 3.4.17.13
   H2O + Two disacharide linked murein units, pentapeptide crosslinked tetrapeptide (A2pm->D-ala) (middle of chain) → D-Alanyl-D-alanine + Two disacharide linked murein units, tripeptide crosslinked tetrapeptide (A2pm->D-ala) (middle of chain)  (periplasm)
   Genes: ldtD or ldtA or ldtC or ldtE or ldtB

8. Murein crosslinking transpeptidase 1B:(A2pm->A2pm) (periplasm)
   Two linked disacharide pentapeptide murein units (uncrosslinked, middle of chain) → D-Alanyl-D-alanine + Two disacharide linked murein units, pentapeptide corsslinked tripeptide (A2pm->A2pm) (middle of chain)  (periplasm)
   Genes: ldtE or ldtD

9. Murein L,D-carboxypeptidase (murein5px3p) (periplasm), EC 3.4.17.13
   H2O + Two disacharide linked murein units, pentapeptide corsslinked tripeptide (A2pm->A2pm) (middle of chain) → D-Alanyl-D-alanine + Two disacharide linked murein units, tripeptide crosslinked tripeptide (A2pm->A2pm) (middle of chain)  (periplasm)
   Genes: ldtD or ldtA or ldtC or ldtE or ldtB

10. Murein D,D-carboxypeptidase (murein5p5p) (periplasm), EC 3.4.16.4
   H2O + Two linked disacharide pentapeptide murein units (uncrosslinked, middle of chain) → D-Alanine + Two linked disacharide pentapeptide and tetrapeptide murein units (uncrosslinked, middle of chain)  (periplasm)
   Genes: dacA or dacB or dacC or dacD or yfeW or ampH

11. Murein D,D-carboxypeptidase (murein5p4p) (periplasm), EC 3.4.16.4
   H2O + Two linked disacharide pentapeptide and tetrapeptide murein units (uncrosslinked, middle of chain) → D-Alanine + Two linked disacharide tetrapeptide murein units (uncrosslinked, middle of chain)  (periplasm)
   Genes: dacA or dacB or dacC or dacD or yfeW or ampH

12. Murein L,D-carboxypeptidase (murein4p4p) (periplasm), EC 3.4.17.13
   H2O + Two linked disacharide tetrapeptide murein units (uncrosslinked, middle of chain) → D-Alanine + Two linked disacharide tetrapeptide and tripeptide murein units (uncrosslinked, middle of chain)  (periplasm)
   Genes: ldtD or ldtA or ldtC or ldtE or ldtB

13. Murein L,D-carboxypeptidase (murein4p3p) (periplasm), EC 3.4.17.13
   H2O + Two linked disacharide tetrapeptide and tripeptide murein units (uncrosslinked, middle of chain) → D-Alanine + Two linked disacharide tripeptide murein units (uncrosslinked, middle of chain)  (periplasm)
   Genes: ldtC or ldtB or ldtA or ldtE or ldtD

14. Murein L,D-carboxypeptidase (murein5p5p) (periplasm), EC 3.4.17.13
   H2O + Two linked disacharide pentapeptide murein units (uncrosslinked, middle of chain) → D-Alanyl-D-alanine + Two linked disacharide pentapeptide and tripeptide murein units (uncrosslinked, middle of chain)  (periplasm)
   Genes: ldtC or ldtE or ldtB or ldtD or ldtA

15. Murein D,D-carboxypeptidase (murein5p3p) (periplasm), EC 3.4.16.4
   H2O + Two linked disacharide pentapeptide and tripeptide murein units (uncrosslinked, middle of chain) → D-Alanine + Two linked disacharide tetrapeptide and tripeptide murein units (uncrosslinked, middle of chain)  (periplasm)
   Genes: dacA or dacB or dacC or dacD or yfeW or ampH

Genes: dacA, dacB, dacC, dacD, ampH, yfeW, murJ, ftsW, mtgA, mrcA, pbpC, mrcB, mrdA, ftsI, ldtE, ldtD, ldtC, ldtB, ldtA